purine ribonucleosides degradation in Anaerostipes caccae L1-92
Subsystem of Generated by homology with MetaCyc database (JunGeng/Microbiota-D3), a genome-scale metabolic model of Anaerostipes caccae L1-92. It holds 4 reactions and 2 genes.

1. inosine phosphorylase, EC 2.4.2.1
   inosine + phosphate ⇌ hypoxanthine + alpha-D-ribose-1-phosphate  (system)
   Genes: LCQ53_RS15450 [WP_006566990.1]
   Evidence: PMID 11337031
   Rhea 27649; KEGG R01863

2. guanosine phosphorylase, EC 2.4.2.15, 2.4.2.1
   guanosine + phosphate ⇌ guanine + alpha-D-ribose-1-phosphate  (system)
   Genes: LCQ53_RS15450 [WP_006566990.1]
   Rhea 13236; KEGG R02147

3. phosphodeoxyribomutase;alpha-D-ribose 1,5-phosphomutase, EC 5.4.2.7
   alpha-D-ribose-1-phosphate ⇌ ribose-5-phosphate  (system)
   Genes: WP_006567165.1
   Rhea 18796; KEGG R01057

4. xanthosine phosphorylase;purine nucleoside phosphorylase, EC 2.4.2.1
   phosphate + xanthosine → alpha-D-ribose-1-phosphate + xanthine  (system)
   Genes: LCQ53_RS15450 [WP_006566990.1]
   Evidence: PMID 11337031, 12180982
   Rhea 27639; KEGG R02297